Path2Models BMID000000140240: Pentose and glucuronate interconversions
Organism: Mycoplasma mycoides subsp. capri LC str. 95010
2 reactions and 3 genes.
The model assigns no subsystems; reactions are grouped by the KEGG pathway of their KEGG reaction, so a group may be only a fragment of its pathway. Arrows are two-way because the pipeline did not curate directions.

1. D-Ribulose-5-phosphate 3-epimerase (MNXR4653_i), EC 5.1.3.1
   D-xylulose 5-phosphate(2-) <-> D-ribulose 5-phosphate(2-)  (intracellular)
   Genes: MLC_2360
   KEGG R01529

2. UTP:alpha-D-glucose-1-phosphate uridylyltransferase (MNXR37123_i), EC 2.7.7.9
   H(+) + diphosphate(3-) + UDP-D-glucose(2-) <-> H(+) + UTP (3-) + alpha-D-glucose 1-phosphate(2-)  (intracellular)
   Genes: MLC_1070 or MLC_8170
   KEGG R00289